Miscellaneous in Bacteroides stercoris CC31F
Subsystem of AGORA2 Bacteroides stercoris CC31F, a genome-scale metabolic model of Bacteroides stercoris CC31F, version 2.01. It holds 12 reactions and 25 genes.

- alpha-Amino acid + H2O + NADP+ <=> 2-Oxocarboxylate + NADPH + Ammonium in the cytosol. alpha-amino acid:NADP+ oxidoreductase (deaminating), encoded by WP_005657071.1.
- ADP + beta-L-Aldose 1-phosphate <=> ADP-aldose + phosphate in the cytosol. ADP:alpha-D-aldose-1-phosphate adenylyltransferase, encoded by WP_005654991.1.
- Amide + H2O <=> R total + Ammonium in the cytosol. Amide hydrolase, encoded by (HMPREF1181_RS02880 or WP_016661103.1) or (HMPREF1181_RS15230 or WP_005653860.1) or HMPREF1181_RS06370 or (WP_016662599.1 or HMPREF1181_RS14235).
- 2,3-bisphosphonato-D-glycerate(5-) + ATP + H+ <=> ADP + Cyclic 2,3-bisphospho-D-glycerate + phosphate in the cytosol. cyclic 2,3-diphosphoglycerate synthase, encoded by WP_005658315.1 or HMPREF1181_RS06955.
- 2-Deoxyribonucleoside triphosphate + H2O + Oxidized thioredoxin <=> Ribonucleoside triphosphate + Reduced thioredoxin in the cytosol. 2-Deoxyribonucleoside triphosphate:oxydized-thioredoxin 2-oxidoreductase, encoded by WP_005653099.1.
- L-arginine + Glyceraldehyde 3-phosphate <=> H+ + L-N2-(2-Carboxyethyl)arginine + phosphate in the cytosol. D-Glyceraldehyde 3-phosphate phosphatase, encoded by WP_016661751.1 or HMPREF1181_RS07885.
- CO2 + H2O <=> H+ + Bicarbonate in the cytosol. Carboxylic Acid Dissociation (EC 4.2.1.1), encoded by HMPREF1181_RS00070 or WP_005652261.1. MetaNetX MNXR2856.
- Peptidylproline-(Omega=0) <=> Peptidylproline-(Omega=180) in the cytosol. Peptidylproline Cis-Trans-Isomerase (EC 5.2.1.8), encoded by WP_005655571.1 or WP_005657206.1 or WP_005653626.1 or WP_034535907.1 or WP_005658365.1 or WP_016660893.1. Rhea 16240; KEGG R04273.
- tRNA-Containing-N7-Methylguanine + S-Adenosyl-L-homocysteine + H+ <=> tRNA-Guanine + S-Adenosyl-L-methionine in the cytosol. S-Adenosyl-L-Methionine:tRNA Guanine N7-Methyltransferase; (EC 2.1.1.33), encoded by WP_016661982.1. Rhea 42711; KEGG R00600.
- tRNA-Uridine + S-Adenosyl-L-methionine <=> 5-Methylthioadenosine + 5 H+ + tRNA 3-(3-amino-3-carboxypropyl)-uridine in the cytosol. S-Adenosyl-L-methionine:tRNA-uridine 3-(3-amino-3-carboxypropyl)transferase, encoded by HMPREF1181_RS08255.
- H2O + Monoamide of a dicarboxylic acid <=> Dicarboxylate + Ammonium in the cytosol. Monoamide of a dicarboxylic acid amidohydrolase, encoded by HMPREF1181_RS06370.
- [Acetyl-CoA carboxylase] phosphate + H2O <=> [Acetyl-CoA carboxylase] + H+ + phosphate in the cytosol. [Acetyl-CoA carboxylase] phosphate phosphohydrolase, encoded by WP_016661011.1.

Genes: WP_005657071.1, WP_005654991.1, HMPREF1181_RS02880, WP_016661103.1, HMPREF1181_RS15230, WP_005653860.1, HMPREF1181_RS06370, WP_016662599.1, HMPREF1181_RS14235, WP_005658315.1, HMPREF1181_RS06955, WP_005653099.1, WP_016661751.1, HMPREF1181_RS07885, HMPREF1181_RS00070, WP_005652261.1, WP_005655571.1, WP_005657206.1, WP_005653626.1, WP_034535907.1, WP_005658365.1, WP_016660893.1, WP_016661982.1, WP_016661011.1, HMPREF1181_RS08255